One subsystem of UTI89 (PaulineGHG/aucomana), a genome-scale metabolic model of an organism or community that the file does not name: 9 reactions and 33 genes.

reaction | equation | compartment | EC | gene rule | PMID
2-oxoglutarate dehydrogenase complex | 2-oxoglutarate + CoA + NAD+ → succinyl-CoA + CO2 + NADH | cytosol | - | (UTI89_C0721) or (UTI89_C0722) or (UTI89_C5027) or (UTI89_C0129) or (UTI89_C4630) or (UTI89_C4633) | -
succinyl-CoA synthetase | succinate + CoA + ATP ⇌ succinyl-CoA + ADP + phosphate | cytosol | - | (UTI89_C4635 and UTI89_C0724) or (UTI89_C0723) or (UTI89_C0724) or (UTI89_C4635) or (UTI89_C4634) | -
succinyl-CoA synthetase, alpha subunit | GTP + CoA + succinate ⇌ succinyl-CoA + GDP + phosphate | cytosol | - | UTI89_C0724 | -
fumarate hydratase class II | (S)-malate ⇌ H2O + fumarate | cytosol | - | (UTI89_C4715) or (UTI89_C1799) or (UTI89_C1800) | -
malate dehydrogenase | (S)-malate + NAD+ ⇌ oxaloacetate + NADH + H+ | cytosol | - | (UTI89_C3667) or (UTI89_C1697) or (UTI89_C0804) or (UTI89_C4117) or (UTI89_C2490) | -
putative citrate synthase | acetyl-CoA + H2O + oxaloacetate → citrate + CoA + H+ | cytosol | - | (UTI89_C0364) or (UTI89_C0715) or (UTI89_C0716) | -
aconitate hydratase 2 | citrate ⇌ cis-aconitate + H2O | cytosol | - | (UTI89_C1547) or (UTI89_C0131) or (UTI89_C0769) | -
cis-aconitate hydratase | cis-aconitate + H2O ⇌ D-threo-isocitrate | cytosol | - | (UTI89_C0131) or (UTI89_C1547) or (UTI89_C0769) | -
fumarate reductase 13 kDa hydrophobic protein | a ubiquinone + succinate → fumarate + an ubiquinol | cytosol | - | (UTI89_C0717) or (UTI89_C0720) or (UTI89_C0719) or (UTI89_C4753) or (UTI89_C4754) or (UTI89_C0718) or (UTI89_C4751) or (UTI89_C4752) or (UTI89_C0120) | -

Subsystem: TCA cycle III (animals)